One subsystem of AGORA2 Enterococcus faecalis ATCC 6055, a genome-scale metabolic model of Enterococcus faecalis ATCC 6055, version 2.01: 14 reactions and 17 genes.

- D-ribulose 5-phosphate(2-) => 3,4-dihydroxy-2-butanone 4-phosphate + Formate + H+ in the cytosol. 3,4-Dihydroxy-2-butanone-4-phosphate synthase (EC 4.1.99.12), encoded by 1169311.3.2994_6.peg.
- 4-(1-D-Ribitylamino)-5-aminouracil + 3,4-dihydroxy-2-butanone 4-phosphate => 6,7-Dimethyl-8-(1-D-ribityl)lumazine + 2 H2O + phosphate in the cytosol. riboflavin synthase (EC 2.5.1.9), encoded by 1169311.3.2993_8.peg.
- 2 6,7-Dimethyl-8-(1-D-ribityl)lumazine => 4-(1-D-Ribitylamino)-5-aminouracil + Riboflavin in the cytosol. riboflavin synthase (EC 2.5.1.9), encoded by 1169311.3.2995_10.peg.
- ATP + Riboflavin => ADP + FMN + H+ in the cytosol. Riboflavin Kinase (EC 2.7.1.26), encoded by 1169311.3.1151_17_19.peg.
- ATP + FMN + H+ => FAD + Diphosphate in the cytosol. FMN Adenylyltransferase (EC 2.7.7.2), encoded by 1169311.3.1151_17_19.peg.
- FMN + H+ + NADH => Reduced FMN + NAD+ in the cytosol. FMN reductase (EC 1.5.1.29), encoded by WP_002357432.1 or WP_010828723.1.
- 2,5-Diamino-6-(ribosylamino)-4-(3H)-pyrimidinone 5-phosphate + H2O + H+ => 5-Amino-6-(5-phosphoribosylamino)uracil + Ammonium in the cytosol. diaminohydroxyphosphoribosylaminopryrimidine deaminase (25drapp) (EC 3.5.4.26), encoded by 1169311.3.2996_2_5.peg.
- 5-Amino-6-(5-phosphoribosylamino)uracil + H+ + NADPH => 5-Amino-6-(5-phosphoribitylamino)uracil + NADP+ in the cytosol. 5-amino-6-(5-phosphoribosylamino)uracil reductase (EC 1.1.1.193), encoded by 1169311.3.2996_2_5.peg.
- 5-Amino-6-(5-phosphoribitylamino)uracil + H2O => 4-(1-D-Ribitylamino)-5-aminouracil + phosphate in the cytosol. pyrimidine phosphatase (EC 3.1.3.-), encoded by 1169311.3.900.peg.
- 4 Fe2+ + 4 H+ + O2 => 4 Fe3+ + 2 H2O in the cytosol. Ferroxidase (EC 1.16.3.1), encoded by WOU_RS19130.
- GTP + 3 H2O => 2,5-Diamino-6-hydroxy-4-(5-phosphoribosylamino)-pyrimidine + Formate + 2 H+ + Diphosphate in the cytosol. GTP cyclohydrolase II (EC 3.5.4.25), encoded by 1169311.3.2994_6.peg.
- 2,5-Diamino-6-hydroxy-4-(5-phosphoribosylamino)-pyrimidine + H2O + H+ => 5-Amino-6-(5-phosphoribosylamino)uracil + Ammonium in the cytosol. diaminohydroxyphosphoribosylaminopyrimidine deaminase (EC 3.5.4.26), encoded by (WOU_RS19940 and WOU_RS19940) or WP_002400854.1.
- ATP + GTP => AMP + Guanosine 3-diphosphate 5-triphosphate + H+ in the cytosol. GTP diphosphokinase (EC 2.7.6.5), encoded by WOU_RS13310 or (WP_002357079.1 or WP_002356484.1 or WP_002368840.1 or WOU_RS15780).
- H2O + NMN => phosphate + N-Ribosylnicotinamide in the cytosol. 5-Nucleotidase (dTMP) (EC 3.1.3.35, 3.1.3.5, 3.1.3.89), encoded by WOU_RS04435.

Subsystem: Vitamin B2 metabolism